Cardiolipin Biosynthesis CL(i-12:0/13:0/i-17:0/i-17:0) (SMP0228244)

Organism: Homo sapiens
Category: Metabolite Pathway / Metabolic

Reactions among these elements
1. Dihydroxyacetone phosphate + NADH => Glycerol 3-phosphate + NAD; catalyst: Glycerol-3-phosphate dehydrogenase [NAD(+)], cytoplasmic (GPD1)
2. Isododecanoyl-CoA + Glycerol 3-phosphate => Coenzyme A + LysoPA(i-12:0/0:0); catalyst: Glycerol-3-phosphate acyltransferase (GPAM)

Proteins
Glycerol-3-phosphate dehydrogenase [NAD(+)], cytoplasmic (GPD1, P21695); 1-Acyl-sn-glycerol-3-phosphate acyltransferase epsilon (AGPAT5, Q9NUQ2); Phosphatidate cytidylyltransferase 2 (CDS2, O95674); CDP-diacylglycerol--glycerol-3-phosphate 3-phosphatidyltransferase, mitochondrial (PGS1, Q32NB8); Phosphatidylglycerophosphatase and protein-tyrosine phosphatase 1 (PTPMT1, Q8WUK0); Cardiolipin synthase (CRLS1, Q9UJA2); Glycerol-3-phosphate acyltransferase

Genes in the diagram
GPAM

Metabolites
CDP-DG(i-17:0/i-17:0); Coenzyme A; Cytidine monophosphate; Cytidine triphosphate; Dihydroxyacetone phosphate; Glycerol 3-phosphate; Hydrogen Ion; Isododecanoyl-CoA; LysoPA(i-12:0/0:0); NAD; NADH; PG(16:0/16:0); Phosphate; Pyrophosphate; Tridecanoyl-CoA; Water

Summary
Cardiolipin (CL) is an important component of the inner mitochondrial membrane where it constitutes about 20% of the total lipid composition. It is essential for the optimal function of numerous enzymes that are involved in mitochondrial energy metabolism (Wikipedia). Cardiolipin biosynthesis occurs mainly in the mitochondria, but there also exists an alternative synthesis route for CDP-diacylglycerol that takes place in the endoplasmic reticulum. This second route may supplement this pathway. All membrane-localized enzymes are coloured dark green in the image. First, dihydroxyacetone phosphate (or glycerone phosphate) from glycolysis is used by the cytosolic enzyme glycerol-3-phosphate dehydrogenase [NAD(+)] to synthesize sn-glycerol 3-phosphate. Second, the mitochondrial outer membrane enzyme glycerol-3-phosphate acyltransferase esterifies an acyl-group to the sn-1 position of sn-glycerol 3-phosphate to form 1-acyl-sn-glycerol 3-phosphate (lysophosphatidic acid or LPA). Third, the enzyme 1-acyl-sn-glycerol-3-phosphate acyltransferase converts LPA into phosphatidic acid (PA or 1,2-diacyl-sn-glycerol 3-phosphate) by esterifying an acyl-group to the sn-2 position of the glycerol backbone. PA is then transferred to the inner mitochondrial membrane to continue cardiolipin synthesis. Fourth, magnesium-dependent phosphatidate cytidylyltransferase catalyzes the conversion of PA into CDP-diacylglycerol. Fifth, CDP-diacylglycerol--glycerol-3-phosphate 3-phosphatidyltransferase synthesizes phosphatidylglycerophosphate (PGP). Sixth, phosphatidylglycerophosphatase and protein-tyrosine phosphatase dephosphorylates PGP to form phosphatidylglycerol (PG). Last, cardiolipin synthase catalyzes the synthesis of cardiolipin by transferring a phosphatidyl group from a second CDP-diacylglycerol to PG. It requires a divalent metal cation cofactor.

References
PMID 16678169, PMID 21173190, PMID 22409430, PMID 16460752, PMID 24549054, PMID 7772607, PMID 14702039, PMID 17974005